One subsystem of Lactobacillus casei strain W16 (Tjmoutinho/Lactobacillus), a genome-scale metabolic model of Lacticaseibacillus casei: 3 reactions and 1 gene.
The model file names no subsystems; reactions are grouped by the subsystem or pathway that their identifiers have in BiGG, VMH, KEGG or MetaCyc, so a group may be only a fragment of its pathway.

1. rxn07875, EC 1.2.1.-, 1.2.1.86
   H2O + NAD + Geranial ⇌ NADH + 2 H+ + Geranic acid  (cytosol)
   Genes: 1582__SBML_DOTUSBML_DOT__peg_._2322

2. rxn07876, EC 1.2.1.-
   H2O + NAD + (R)-(+)-Citronellal ⇌ NADH + 2 H+ + Citronellate  (cytosol)
   Genes: 1582__SBML_DOTUSBML_DOT__peg_._2322

3. rxn07885, EC 1.2.1.-
   H2O + NAD + (S)-(-)-Citronellal ⇌ NADH + 2 H+ + Citronellate  (cytosol)
   Genes: 1582__SBML_DOTUSBML_DOT__peg_._2322

Subsystem: Geraniol degradation